699034.5.PATRIC.KEGGprot.bhi (csbl/cdifficile_diet_interactions): Ascorbate and aldarate metabolism
Organism: an organism or community that the file does not name
5 reactions and 14 genes.
The model file names no subsystems; reactions are grouped by the subsystem or pathway that their identifiers have in BiGG, VMH, KEGG or MetaCyc, so a group may be only a fragment of its pathway.
Identifiers like rxy:Rxyl_3006 are KEGG genes, often of other species, which seem to stand in for this genome's matching genes.

reaction | equation | compartment | EC | gene rule | PMID
L-Galactose:Nad+ 1-Oxidoreductase | L-Galactose + NAD <-> L-Galactono-1,4-lactone + NADH + H+ | cytosol | 1.1.1.122, 1.1.1.316 | rxy:Rxyl_3006 or pbk:Back11_08380 | -
rxn07486 | L-Ascorbate + Protein N-pros-phosphohistidine <-> L-Ascorbate 6-phosphate + Protein histidine | cytosol | 2.7.1.69 | crn:CAR_c15250 or dpm:FNV33_02195 or cdf:CD630_25550 or sga:GALLO_2114 or stb:SGPB_1907 or cdc:CD196_2392 or pih:UB51_09680 or bcir:C2I06_15950 or cdf:CD630_36300 or cdf:CD630_36290 | -
D-Glucuronolactone:NAD+ oxidoreductase | Glucurone + 2 H2O + NAD <-> D-Glucarate + NADH + 3 H+ | cytosol | 1.2.1.3 | cdc:CD196_2070 | -
5-Dehydro-4-deoxy-D-glucarate tartronate-semialdehyde-lyase | 5-Dehydro-4-deoxy-D-glucarate <-> Pyruvate + Tartronate semialdehyde | cytosol | 4.1.2.20 | cdc:CD196_1881 | -
rxn02346 | Pyruvate + Tartronate semialdehyde <-> 2-Dehydro-3-deoxy-D-glucarate | cytosol | 4.1.2.20 | cdc:CD196_1881 | -

Genes: rxy:Rxyl_3006, pbk:Back11_08380, crn:CAR_c15250, dpm:FNV33_02195, cdf:CD630_25550, sga:GALLO_2114, stb:SGPB_1907, cdc:CD196_2392, pih:UB51_09680, bcir:C2I06_15950, cdf:CD630_36300, cdf:CD630_36290, cdc:CD196_2070, cdc:CD196_1881